One subsystem of Path2Models BMID000000142253, a genome-scale metabolic model of Listeria monocytogenes La111: 12 reactions and 19 genes.
The model assigns no subsystems; reactions are grouped by the KEGG pathway of their KEGG reaction, so a group may be only a fragment of its pathway. Arrows are two-way because the pipeline did not curate directions.

- H(+) + CoA + (3S)-3-hydroxy-3-methylglutaryl-CoA(5-) <=> acetoacetyl-CoA(4-) + H2O + acetyl-CoA(4-) in the intracellular. acetyl-CoA:acetoacetyl-CoA C-acetyltransferase (thioester-hydrolysing, carboxymethyl-forming) (EC 2.3.3.10, 4.1.3.5), encoded by BN418_1661. KEGG R01978.
- CoA + acetoacetyl-CoA(4-) <=> 2 acetyl-CoA(4-) in the intracellular. Acetyl-CoA:acetyl-CoA C-acetyltransferase (EC 2.3.1.16, 2.3.1.9), encoded by BN418_1660. KEGG R00238.
- CoA + pyruvate <=> acetyl-CoA(4-) + formate in the intracellular. Acetyl-CoA:formate C-acetyltransferase (EC 1.97.1.4, 2.3.1.54), encoded by BN418_1652 or BN418_2302 or BN418_1269 or BN418_1270 or BN418_1272 or BN418_1273 or BN418_1610. KEGG R00212.
- H(+) + CO(2) + reduced ferredoxin + acetyl-CoA(4-) <=> CoA + oxidized ferredoxin + pyruvate in the intracellular. pyruvate:ferredoxin 2-oxidoreductase (CoA-acetylating) (EC 1.2.7.-, 1.2.7.1), encoded by BN418_1269 or BN418_1270 or BN418_1272 or BN418_1273 or BN418_1610 or BN418_1652 or BN418_2302 or BN418_0976. KEGG R01196.
- H(+) + 2 pyruvate <=> CO(2) + 2-acetyllactate in the intracellular. pyruvate:pyruvate acetaldehydetransferase (decarboxylating) (EC 2.2.1.6, 4.1.3.18), encoded by BN418_2380 or BN418_2381 or BN418_2408. KEGG R00006, R00226.
- H(+) + 2-acetyllactate <=> CO(2) + (R)-acetoin in the intracellular. 2-Acetolactate carboxy-lyase (EC 4.1.1.5), encoded by BN418_2390. KEGG R02947, R02948.
- H(+) + L-glutamate <=> CO(2) + 4-aminobutanoate in the intracellular. L-glutamate 1-carboxy-lyase (4-aminobutanoate-forming) (EC 4.1.1.15, 4.1.1.19), encoded by BN418_2881. KEGG R00261.
- 2 H(+) + NADH(2-) + succinate(2-) <=> 4-oxobutanoate + H2O + NAD(+) in the intracellular. Succinate-semialdehyde:NAD+ oxidoreductase (EC 1.2.1.16, 1.2.1.24), encoded by BN418_1109. KEGG R00713.
- H(+) + NADH(2-) + butanoyl-CoA <=> butanal + CoA + NAD(+) in the intracellular. butanal:NAD+ oxidoreductase (CoA-acylating) (EC 1.2.1.10, 1.2.1.57), encoded by BN418_1925. KEGG R01172.
- 2 H(+) + succinate(2-) + NADPH <=> 4-oxobutanoate + H2O + NADP(+) in the intracellular. Succinate-semialdehyde:NADP+ oxidoreductase (EC 1.2.1.16, 1.2.1.79), encoded by BN418_1109. KEGG R00714.
- ATP + butyrate <=> butanoyl phosphate(2-) + ADP in the intracellular. ATP:butanoate 1-phosphotransferase (EC 2.7.2.7), encoded by BN418_1609. KEGG R01688.
- succinate(2-) + Ubiquinone <=> Ubiquinol + fumarate(2-) in the intracellular. Succinate:ubiquinone oxidoreductase (EC 1.3.5.1), encoded by BN418_0397. KEGG R02164.

Subsystem: Butanoate metabolism